A KEGG organism pathway
Organism: Apilactobacillus apisilvae (Prokaryotes > Bacteria > Bacilli > Apilactobacillus)
Genes are placed on KEGG's reference pathway by orthology. The organism may not use every step.

## Reaction sequence 1
(1) Glycerone phosphate <=> D-Glyceraldehyde 3-phosphate. D-Glyceraldehyde 3-phosphate <=> Glycerone phosphate (R01015, EC 5.3.1.1). Catalysed by triosephosphate isomerase (TIM): tpiA (MOO46_00340).
(2) D-Glyceraldehyde 3-phosphate <=> 3-Phospho-D-glyceroyl phosphate. D-Glyceraldehyde 3-phosphate + Orthophosphate + NAD+ <=> 3-Phospho-D-glyceroyl phosphate + NADH + H+ (R01061, EC 1.2.1.12). Catalysed by glyceraldehyde 3-phosphate dehydrogenase (phosphorylating): gap (MOO46_00330), gap (MOO46_05605).
(3) 3-Phospho-D-glyceroyl phosphate <=> 3-Phospho-D-glycerate. ATP + 3-Phospho-D-glycerate <=> ADP + 3-Phospho-D-glyceroyl phosphate (R01512, EC 2.7.2.3). Catalysed by phosphoglycerate kinase: MOO46_00335.
(4) 3-Phospho-D-glycerate <=> 2-Phospho-D-glycerate. 2-Phospho-D-glycerate <=> 3-Phospho-D-glycerate (R01518, EC 5.4.2.11). Catalysed by 2,3-bisphosphoglycerate-dependent phosphoglycerate mutase: MOO46_00015, MOO46_06920.
(5) 2-Phospho-D-glycerate <=> Phosphoenolpyruvate. 2-Phospho-D-glycerate <=> Phosphoenolpyruvate + H2O (R00658, EC 4.2.1.11). Catalysed by enolase 1/2/3: eno (MOO46_00345).
(6) Phosphoenolpyruvate => Pyruvate. ATP + Pyruvate <=> ADP + Phosphoenolpyruvate (R00200, EC 2.7.1.40). Catalysed by pyruvate kinase: pyk (MOO46_02260).

## Reaction sequence 2
(1) D-Fructose 6-phosphate <=> D-arabino-Hex-3-ulose 6-phosphate. D-arabino-Hex-3-ulose 6-phosphate <=> D-Fructose 6-phosphate (R05339, EC 5.3.1.27). Catalysed by 6-phospho-3-hexuloisomerase: MOO46_01975.
(2) D-arabino-Hex-3-ulose 6-phosphate <=> D-Ribulose 5-phosphate. D-Ribulose 5-phosphate + Formaldehyde <=> D-arabino-Hex-3-ulose 6-phosphate (R05338, EC 4.1.2.43). Catalysed by 3-hexulose-6-phosphate synthase: hxlA (MOO46_01980).
(3) D-Ribulose 5-phosphate <=> D-Ribose 5-phosphate. D-Ribose 5-phosphate <=> D-Ribulose 5-phosphate (R01056, EC 5.3.1.6). Catalysed by ribose 5-phosphate isomerase A: rpiA (MOO46_00025).

## Reaction sequence 3 (genes listed for only part of it)
(1) L-Aspartate => 4-Phospho-L-aspartate. ATP + L-Aspartate <=> ADP + 4-Phospho-L-aspartate (R00480, EC 2.7.2.4). Catalysed by aspartate kinase: MOO46_04055.
(2) 4-Phospho-L-aspartate => L-Aspartate 4-semialdehyde. L-Aspartate 4-semialdehyde + Orthophosphate + NADP+ <=> 4-Phospho-L-aspartate + NADPH + H+ (R02291, EC 1.2.1.11). Catalysed by aspartate-semialdehyde dehydrogenase: MOO46_04020.
(3) L-Aspartate 4-semialdehyde => (2S,4S)-4-Hydroxy-2,3,4,5-tetrahydrodipicolinate. L-Aspartate 4-semialdehyde + Pyruvate <=> (2S,4S)-4-Hydroxy-2,3,4,5-tetrahydrodipicolinate + H2O (R10147, EC 4.3.3.7). Catalysed by 4-hydroxy-tetrahydrodipicolinate synthase: dapA (MOO46_04035).
(4) (2S,4S)-4-Hydroxy-2,3,4,5-tetrahydrodipicolinate => 2,3,4,5-Tetrahydrodipicolinate. 2,3,4,5-Tetrahydrodipicolinate + NAD+ + H2O <=> (2S,4S)-4-Hydroxy-2,3,4,5-tetrahydrodipicolinate + NADH + H+ (R04198, EC 1.17.1.8). Catalysed by 4-hydroxy-tetrahydrodipicolinate reductase: dapB (MOO46_04030). Alternatively: 2,3,4,5-Tetrahydrodipicolinate + NADP+ + H2O <=> (2S,4S)-4-Hydroxy-2,3,4,5-tetrahydrodipicolinate + NADPH + H+ (R04199, EC 1.17.1.8). Catalysed by 4-hydroxy-tetrahydrodipicolinate reductase: dapB.
(5) 2,3,4,5-Tetrahydrodipicolinate => N-Acetyl-L-2-amino-6-oxopimelate. Reaction R04364. No gene is listed for this step.
(6) N-Acetyl-L-2-amino-6-oxopimelate => N6-Acetyl-LL-2,6-diaminoheptanedioate. N6-Acetyl-LL-2,6-diaminoheptanedioate + 2-Oxoglutarate <=> N-Acetyl-L-2-amino-6-oxopimelate + L-Glutamate (R04467, EC 2.6.1.-). Catalysed by aminotransferase: MOO46_04025, MOO46_04075.
(7) N6-Acetyl-LL-2,6-diaminoheptanedioate => LL-2,6-Diaminoheptanedioate. N6-Acetyl-LL-2,6-diaminoheptanedioate + H2O <=> Acetate + LL-2,6-Diaminoheptanedioate (R02733, EC 3.5.1.47). Catalysed by N-acetyldiaminopimelate deacetylase: MOO46_04040.
(8) LL-2,6-Diaminoheptanedioate <=> meso-2,6-Diaminoheptanedioate (R02735, EC 5.1.1.7). Catalysed by diaminopimelate epimerase: dapF (MOO46_04060).
(9) meso-2,6-Diaminoheptanedioate => L-Lysine. meso-2,6-Diaminoheptanedioate <=> L-Lysine + CO2 (R00451, EC 4.1.1.20). Catalysed by diaminopimelate decarboxylase: lysA (MOO46_04050).

## Further reactions
* Pyruvate => (S)-2-Acetolactate. (S)-2-Acetolactate + CO2 <=> 2 Pyruvate (R00226, EC 2.2.1.6). Catalysed by acetolactate synthase I/II/III large subunit: alsS (MOO46_06035).
* 2-Oxobutanoate => (S)-2-Aceto-2-hydroxybutanoate. Pyruvate + 2-Oxobutanoate <=> (S)-2-Aceto-2-hydroxybutanoate + CO2 (R08648, EC 2.2.1.6). Catalysed by acetolactate synthase I/II/III large subunit: alsS.
* 2,3,4,5-Tetrahydrodipicolinate => N-Succinyl-2-L-amino-6-oxoheptanedioate. Succinyl-CoA + 2,3,4,5-Tetrahydrodipicolinate + H2O <=> CoA + N-Succinyl-2-L-amino-6-oxoheptanedioate (R04365, EC 2.3.1.117). Catalysed by 2,3,4,5-tetrahydropyridine-2,6-dicarboxylate N-succinyltransferase: dapD (MOO46_04045).
* L-Homoserine => O-Phospho-L-homoserine. ATP + L-Homoserine <=> ADP + O-Phospho-L-homoserine (R01771, EC 2.7.1.39). Catalysed by homoserine kinase: thrB (MOO46_07300).
* L-Methionine => S-Adenosyl-L-methionine. Orthophosphate + Diphosphate + S-Adenosyl-L-methionine <=> ATP + L-Methionine + H2O (R00177, EC 2.5.1.6). Catalysed by S-adenosylmethionine synthetase: metK (MOO46_01135).
* S-Adenosyl-L-homocysteine => S-Ribosyl-L-homocysteine. S-Adenosyl-L-homocysteine + H2O <=> S-Ribosyl-L-homocysteine + Adenine (R00194, EC 3.2.2.9). Catalysed by adenosylhomocysteine nucleosidase: MOO46_02840.
* D-Xylulose 5-phosphate <=> D-Ribulose 5-phosphate. D-Ribulose 5-phosphate <=> D-Xylulose 5-phosphate (R01529, EC 5.1.3.1). Catalysed by ribulose-phosphate 3-epimerase: rpe (MOO46_01695).
* Chorismate <=> Prephenate (R01715, EC 5.4.99.5). Catalysed by chorismate mutase: MOO46_06280.
* D-Ribose 5-phosphate => 5-Phospho-alpha-D-ribose 1-diphosphate. ATP + D-Ribose 5-phosphate <=> AMP + 5-Phospho-alpha-D-ribose 1-diphosphate (R01049, EC 2.7.6.1). Catalysed by ribose-phosphate pyrophosphokinase: MOO46_02805, MOO46_07050.
* L-Aspartate => L-Asparagine. ATP + L-Aspartate + L-Glutamine + H2O <=> AMP + Diphosphate + L-Asparagine + L-Glutamate (R00578, EC 6.3.5.4). Catalysed by asparagine synthase (glutamine-hydrolysing): asnB (MOO46_01240).
* L-Glutamate => L-Glutamine. ATP + L-Glutamate + Ammonia <=> ADP + Orthophosphate + L-Glutamine (R00253, EC 6.3.1.2). Catalysed by glutamine synthetase: glnA (MOO46_01575).
* Glycine <=> L-Serine. 5,10-Methylenetetrahydrofolate + Glycine + H2O <=> Tetrahydrofolate + L-Serine (R00945, EC 2.1.2.1). Catalysed by glycine hydroxymethyltransferase: MOO46_00505, MOO46_00615.

The pathway described above: Biosynthesis of amino acids - Apilactobacillus apisilvae
KEGG pathway aapi01230
Class: Pathway map

## Modules complete in this genome
* Glycolysis, core module involving three-carbon compounds (M00002)
* PRPP biosynthesis, ribose-5P => PRPP (M00005)
* Pentose phosphate pathway, archaea, fructose-6P => ribose-5P (M00580)
